Pathway: RNA degradation - Erysipelothrix rhusiopathiae SY1027
KEGG pathway ers03018
Organism: Erysipelothrix rhusiopathiae SY1027 (Prokaryotes > Bacteria > other Bacillota > Erysipelothrix)
Genes are placed on KEGG's reference pathway by orthology. The organism may not use every step.
Only part of this genome's gene assignments is listed here.
Class: Genetic Information Processing > Folding, sorting and degradation

Genes
- K210_00420: polynucleotide phosphorylase/polyadenylase [K00962; EC 2.7.7.8]
- dnaK (K210_00840): molecular chaperone DnaK [K04043]
- dnaK (K210_00845): molecular chaperone DnaK [K04043]
- groEL (K210_04510): chaperonin GroEL [K04077; EC 5.6.1.7]
- K210_08685: DEAD/DEAH box helicase [K05592; EC 5.6.2.7]
